One subsystem of Path2Models BMID000000141174, a genome-scale metabolic model of Neorickettsia sennetsu (strain Miyayama): 1 reaction and 1 gene.
The model assigns no subsystems; reactions are grouped by the KEGG pathway of their KEGG reaction, so a group may be only a fragment of its pathway. Arrows are two-way because the pipeline did not curate directions.

1. D-Ribulose-5-phosphate 3-epimerase, EC 5.1.3.1
   D-xylulose 5-phosphate(2-) <-> D-ribulose 5-phosphate(2-)  (intracellular)
   Genes: NSE_0336

Subsystem: Pentose and glucuronate interconversions